One subsystem of SRR9220025.asm1 (Gibbons-Lab/2021_microbiome_course_data), a genome-scale metabolic model of an organism or community that the file does not name: 193 reactions and 175 genes (part 1 of 2).
The model file names no subsystems; reactions are grouped by the subsystem or pathway that their identifiers have in BiGG, VMH, KEGG or MetaCyc, so a group may be only a fragment of its pathway.

1. 2 hydroxy 3 methylbutanoate transport
   2 hydroxy 3 methyl butanoate [cytosol] + H+ [cytosol] => 2 hydroxy 3 methyl butanoate [extracellular space] + H+ [extracellular space]

2. 2 hydroxy 3 methylpentanoate transport
   2 hydroxy 3 methyl pentanoate [cytosol] + H+ [cytosol] => 2 hydroxy 3 methyl pentanoate [extracellular space] + H+ [extracellular space]

3. 2  hydroxymethyl phenol transport inout via proton symport
   2 Hydroxymethyl phenol [extracellular space] + H+ [extracellular space] <=> 2 Hydroxymethyl phenol [cytosol] + H+ [cytosol]

4. 2 Phosphoglycolate transport inout via proton symport
   2-Phosphoglycolate [extracellular space] + H+ [extracellular space] <=> 2-Phosphoglycolate [cytosol] + H+ [cytosol]

5. 3  AMP transport inout via proton symport
   3 AMP [extracellular space] + H+ [extracellular space] => 3 AMP [cytosol] + H+ [cytosol]

6. 3  CMP transport in via proton symport
   3 CMP [extracellular space] + H+ [extracellular space] => 3 CMP [cytosol] + H+ [cytosol]

7. 3 methylbutanoic acid transport H symport
   3 methylbutanoic acid [cytosol] + H+ [cytosol] <=> 3 methylbutanoic acid [extracellular space] + H+ [extracellular space]

8. 3  UMP transport in via proton symport
   3 UMP [extracellular space] + H+ [extracellular space] => 3 UMP [cytosol] + H+ [cytosol]

9. Trans-4-Hydroxy-L-proline transport (transport mechanism unknown - evidence from biolog data)
   Trans 4 Hydroxy L proline [extracellular space] <=> Trans 4 Hydroxy L proline [cytosol]

10. 5-Dehydro-D-gluconate transport (transport mechanism unknown - evidence from biolog data)
   5-Dehydro-D-gluconate [extracellular space] <=> 5-Dehydro-D-gluconate [cytosol]

11. 5 Methylthio D ribose transport inout via proton symport
   5-Methylthio-D-ribose [extracellular space] + H+ [extracellular space] => 5-Methylthio-D-ribose [cytosol] + H+ [cytosol]

12. L arabinitol transport via passive diffusion
   L Arabinitol [extracellular space] <=> L Arabinitol [cytosol]

13. N-Acetyl-D-glucosamine transport via PEP:Pyr PTS
   N-Acetyl-D-glucosamine [extracellular space] + Phosphoenolpyruvate [cytosol] => N-Acetyl-D-glucosamine 6-phosphate [cytosol] + Pyruvate [cytosol]
   Genes: k141_10_149 or (k141_7_7 and k141_7_8) or (k141_53_86 and k141_7_7 and k141_7_8)

14. Galactose transport via PTS
   D-Galactose [extracellular space] + Phosphoenolpyruvate [cytosol] <=> D-Galactose 6-phosphate [cytosol] + Pyruvate [cytosol]
   Genes: k141_7_7 and k141_7_8 and k141_9_45 and k141_9_46

15. Lactose transport via PEP:Pyr PTS
   Lactose [extracellular space] + Phosphoenolpyruvate [cytosol] <=> Lactose-6-phosphate [cytosol] + Pyruvate [cytosol]
   Genes: k141_9_45 and k141_9_46

16. Adenosine transport in via proton symport
   Adenosine [extracellular space] + H+ [extracellular space] => Adenosine [cytosol] + H+ [cytosol]
   Genes: k141_50_148

17. Dipeptide transport via ABC system ala-gln
   Ala-Gln [extracellular space] + ATP [cytosol] + H2O [cytosol] => ADP [cytosol] + Ala-Gln [cytosol] + H+ [cytosol] + Phosphate [cytosol]
   Genes: k141_27_5

18. Dipeptide transport via ABC system ala-gly
   L-alanylglycine [extracellular space] + ATP [cytosol] + H2O [cytosol] => ADP [cytosol] + L-alanylglycine [cytosol] + H+ [cytosol] + Phosphate [cytosol]
   Genes: k141_27_5

19. Dipeptide transport via ABC system ala-his
   Ala-His [extracellular space] + ATP [cytosol] + H2O [cytosol] => ADP [cytosol] + Ala-His [cytosol] + H+ [cytosol] + Phosphate [cytosol]
   Genes: k141_27_5

20. Dipeptide transport via ABC system ala-leu
   Ala-Leu [extracellular space] + ATP [cytosol] + H2O [cytosol] => ADP [cytosol] + Ala-Leu [cytosol] + H+ [cytosol] + Phosphate [cytosol]
   Genes: k141_27_5

21. Dipeptide transport via ABC system ala-thr
   Ala-L-Thr-L [extracellular space] + ATP [cytosol] + H2O [cytosol] => ADP [cytosol] + Ala-L-Thr-L [cytosol] + H+ [cytosol] + Phosphate [cytosol]
   Genes: k141_27_5

22. L-alanine transport via ABC system
   L-Alanine [extracellular space] + ATP [cytosol] + H2O [cytosol] => ADP [cytosol] + L-Alanine [cytosol] + H+ [cytosol] + Phosphate [cytosol]
   Genes: k141_26_2 or k141_48_17 or k141_4_83 or k141_4_84 or k141_7_27 or (k141_14_19 and k141_37_94)

23. Arbutin transport via PEPPyr PTS
   Arbutin [extracellular space] + Phosphoenolpyruvate [cytosol] => Arbutin 6-phosphate [cytosol] + Pyruvate [cytosol]
   Genes: (k141_40_30 and k141_7_8) or (k141_7_7 and k141_7_8) or (k141_10_149 and k141_7_7 and k141_7_8)

24. L-arabinose transport via ABC system, EC 3.6.3.17
   L-Arabinose [extracellular space] + ATP [cytosol] + H2O [cytosol] => ADP [cytosol] + L-Arabinose [cytosol] + H+ [cytosol] + Phosphate [cytosol]
   Genes: k141_17_49 and k141_30_29

25. L-arabinose transport via proton symport
   L-Arabinose [extracellular space] + H+ [extracellular space] => L-Arabinose [cytosol] + H+ [cytosol]
   Genes: k141_17_49 or k141_46_26

26. Arginineornithine antiporter
   L-Arginine [extracellular space] + L Ornithine [cytosol] <=> L-Arginine [cytosol] + L Ornithine [extracellular space]
   Genes: k141_40_33

27. L-ascorbate transport via PEP:Pyr PTS
   L-Ascorbate [extracellular space] + Phosphoenolpyruvate [cytosol] => L-ascorbate-6-phosphate [cytosol] + Pyruvate [cytosol]
   Genes: k141_7_7 and k141_7_8

28. L-aspartate transport via ABC system, EC 3.6.3.21
   L-Aspartate [extracellular space] + ATP [cytosol] + H2O [cytosol] => ADP [cytosol] + L-Aspartate [cytosol] + H+ [cytosol] + Phosphate [cytosol]
   Genes: k141_26_2 or k141_48_17 or k141_4_83 or k141_4_84 or k141_7_27 or (k141_48_16 and k141_7_28) or (k141_50_10 and k141_50_7 and k141_50_9)

29. L aspartate reversible transport via proton symport
   L-Aspartate [extracellular space] + H+ [extracellular space] => L-Aspartate [cytosol] + H+ [cytosol]
   Genes: k141_55_52

30. Beta Alanine transport in via proton symport
   Beta-Alanine [extracellular space] + H+ [extracellular space] => Beta-Alanine [cytosol] + H+ [cytosol]
   Genes: k141_40_18

31. Biotin ABC transporter
   ATP [cytosol] + Biotin [extracellular space] + H2O [cytosol] => ADP [cytosol] + Biotin [cytosol] + H+ [cytosol] + Phosphate [cytosol]
   Genes: k141_48_37 and k141_53_48 and k141_53_49 and k141_53_50

32. Calcium efflux  via ABC system, EC 3.6.3.8
   ATP [cytosol] + Calcium [cytosol] + H2O [cytosol] => ADP [cytosol] + Calcium [extracellular space] + H+ [cytosol] + Phosphate [cytosol]
   Genes: k141_52_44 or k141_52_63 or k141_65_30

33. Cadmium transport out via ABC system, EC 3.6.3.3, 3.6.3.46
   ATP [cytosol] + Cadmium [cytosol] + H2O [cytosol] => ADP [cytosol] + Cadmium [extracellular space] + H+ [cytosol] + Phosphate [cytosol]
   Genes: k141_29_29 or k141_9_136 or k141_9_141

34. Cellobiose transport via ATP transporter
   ATP [cytosol] + Cellobiose [extracellular space] + H2O [cytosol] => ADP [cytosol] + Cellobiose [cytosol] + H+ [cytosol] + Phosphate [cytosol]
   Genes: k141_35_94 or k141_53_30

35. Methanethiol diffusion
   Methanethiol [extracellular space] <=> Methanethiol [cytosol]

36. L-cysteine transport via ABC system, EC 3.6.3.21
   ATP [cytosol] + L-Cysteine [extracellular space] + H2O [cytosol] => ADP [cytosol] + L-Cysteine [cytosol] + H+ [cytosol] + Phosphate [cytosol]
   Genes: k141_26_2 or k141_48_17 or k141_4_83 or k141_4_84 or k141_7_27 or (k141_48_17 and k141_4_82 and k141_7_27)

37. Cytidine transport in via proton symport
   Cytidine [extracellular space] + H+ [extracellular space] => Cytidine [cytosol] + H+ [cytosol]
   Genes: k141_50_148

38. Major Facilitator(MFS) TCDB:2.A.1.14.6
   Chloride [extracellular space] <=> Chloride [cytosol]
   Genes: k141_17_27

39. D-alanine transport via proton symport
   D-Alanine [extracellular space] + H+ [extracellular space] => D-Alanine [cytosol] + H+ [cytosol]
   Genes: k141_48_18 or k141_62_32

40. Dodecanoate transport via proton symport
   Dodecanoate (n-C12:0) [periplasm] + H+ [periplasm] => Dodecanoate (n-C12:0) [cytosol] + H+ [cytosol]

41. Dextrin transport in via proton symport
   Dextrin [extracellular space] + H+ [extracellular space] => Dextrin [cytosol] + H+ [cytosol]

42. Dihydroxyacetone transport via facilitated diffusion
   Dihydroxyacetone [extracellular space] <=> Dihydroxyacetone [cytosol]
   Genes: k141_55_8

43. Dipeptide transport via ABC system  ala asp
   Ala L asp L [extracellular space] + ATP [cytosol] + H2O [cytosol] => ADP [cytosol] + Ala L asp L [cytosol] + H+ [cytosol] + Phosphate [cytosol]
   Genes: k141_27_5 or (k141_4_72 and k141_4_73 and k141_4_74 and k141_4_76)

44. Dipeptide transport via ABC system  gly glu
   ATP [cytosol] + Gly glu L [extracellular space] + H2O [cytosol] => ADP [cytosol] + Gly glu L [cytosol] + H+ [cytosol] + Phosphate [cytosol]
   Genes: k141_27_5 or (k141_4_72 and k141_4_73 and k141_4_74 and k141_4_76)

45. Dipeptide transport via ABC system  met ala
   ATP [cytosol] + H2O [cytosol] + Met L ala L C8H16N2O3S [extracellular space] => ADP [cytosol] + H+ [cytosol] + Met L ala L C8H16N2O3S [cytosol] + Phosphate [cytosol]
   Genes: k141_27_5 or (k141_4_72 and k141_4_73 and k141_4_74 and k141_4_76)

46. Dipeptide transport via ABC system  gly asp
   ATP [cytosol] + Gly asp L [extracellular space] + H2O [cytosol] => ADP [cytosol] + Gly asp L [cytosol] + H+ [cytosol] + Phosphate [cytosol]
   Genes: k141_27_5 or (k141_4_72 and k141_4_73 and k141_4_74 and k141_4_76)

47. Dipeptide transport via ABC system  gly pro L
   ATP [cytosol] + Gly pro L C7H12N2O3 [extracellular space] + H2O [cytosol] => ADP [cytosol] + Gly pro L C7H12N2O3 [cytosol] + H+ [cytosol] + Phosphate [cytosol]
   Genes: k141_27_5 or (k141_4_72 and k141_4_73 and k141_4_74 and k141_4_76)

48. Dipeptide transport via ABC system  cgly
   ATP [cytosol] + Cys Gly [extracellular space] + H2O [cytosol] => ADP [cytosol] + Cys Gly [cytosol] + H+ [cytosol] + Phosphate [cytosol]
   Genes: k141_27_5 or (k141_4_72 and k141_4_73 and k141_4_74 and k141_4_76)

49. Dipeptide transport via ABC system  ala glu
   Ala L glu L [extracellular space] + ATP [cytosol] + H2O [cytosol] => ADP [cytosol] + Ala L glu L [cytosol] + H+ [cytosol] + Phosphate [cytosol]
   Genes: k141_27_5 or (k141_4_72 and k141_4_73 and k141_4_74 and k141_4_76)

50. Dipeptide transport via ABC system  gly asn
   ATP [cytosol] + Gly asn L [extracellular space] + H2O [cytosol] => ADP [cytosol] + Gly asn L [cytosol] + H+ [cytosol] + Phosphate [cytosol]
   Genes: k141_27_5 or (k141_4_72 and k141_4_73 and k141_4_74 and k141_4_76)

51. 5-Deoxy-D-ribose transport by diffusion
   5'-deoxyribose [cytosol] => 5'-deoxyribose [extracellular space]

52. D-serine transport via proton symport
   H+ [extracellular space] + D-Serine [extracellular space] => H+ [cytosol] + D-Serine [cytosol]
   Genes: k141_48_18 or k141_62_32

53. Iron (II) transport via ABC system
   ATP [cytosol] + Fe2+ [extracellular space] + H2O [cytosol] => ADP [cytosol] + Fe2+ [cytosol] + H+ [cytosol] + Phosphate [cytosol]
   Genes: k141_10_21 or k141_53_16 or k141_53_17 or k141_53_18 or k141_53_19 or (k141_10_20 and k141_10_21) or (k141_39_88 and k141_39_89 and k141_39_90) or (k141_39_88 and k141_39_89 and k141_53_16) or (k141_39_88 and k141_39_89 and k141_39_90 and k141_53_16)

54. Iron transport from ferric-dicitrate via ABC system
   ATP [cytosol] + Fe(III)dicitrate [extracellular space] + H2O [cytosol] => ADP [cytosol] + 2 Citrate [cytosol] + Iron (Fe3+) [cytosol] + H+ [cytosol] + Phosphate [cytosol]
   Genes: k141_39_88 and k141_39_89

55. Citrate transport via acetate antiport
   Acetate [extracellular space] + Citrate [cytosol] => Acetate [cytosol] + Citrate [extracellular space]
   Genes: k141_37_115

56. Iron  III  dicitrate transport via ABC system
   ATP [cytosol] + 2 Citrate [extracellular space] + Iron (Fe3+) [extracellular space] + H2O [cytosol] => ADP [cytosol] + 2 Citrate [cytosol] + Iron (Fe3+) [cytosol] + H+ [cytosol] + Phosphate [cytosol]
   Genes: k141_14_94 or k141_39_89 or (k141_39_88 and k141_39_89)

57. Iron (III) transport via ABC system, EC 3.6.3.30
   ATP [cytosol] + Iron (Fe3+) [extracellular space] + H2O [cytosol] => ADP [cytosol] + Iron (Fe3+) [cytosol] + H+ [cytosol] + Phosphate [cytosol]
   Genes: k141_14_94 or k141_39_89 or k141_40_68 or k141_53_19 or k141_62_31 or (k141_14_94 and k141_39_89) or (k141_14_94 and k141_53_19) or (k141_35_94 and k141_53_18) or (k141_39_89 and k141_62_31) or (k141_53_19 and k141_62_31) or (k141_39_88 and k141_39_90 and k141_39_91)

58. Formate transport in via proton symport
   Formate [extracellular space] + H+ [extracellular space] => Formate [cytosol] + H+ [cytosol]
   Genes: k141_10_151

59. D-fructose transport via PEP:Pyr PTS
   D-Fructose [extracellular space] + Phosphoenolpyruvate [cytosol] => D-Fructose 1-phosphate [cytosol] + Pyruvate [cytosol]
   Genes: k141_17_22 or k141_35_29 or (k141_10_5 and k141_37_154) or (k141_10_5 and k141_52_36) or (k141_10_128 and k141_4_39 and k141_4_40) or (k141_17_22 and k141_7_7 and k141_7_8) or (k141_35_28 and k141_4_39 and k141_4_40) or (k141_35_29 and k141_35_31 and k141_4_40) or (k141_35_29 and k141_7_7 and k141_7_8) or (k141_35_30 and k141_7_7 and k141_7_8) or (k141_35_31 and k141_7_7 and k141_7_8) or (k141_4_39 and k141_4_40 and k141_4_41) or (k141_35_29 and k141_35_30 and k141_35_31 and k141_7_7 and k141_7_8)

60. L-Fucose transport (transport mechanism unknown - evidence from biolog data)
   L-Fucose [extracellular space] <=> L-Fucose [cytosol]

61. Fumarate reversible transport via symport
   Fumarate [extracellular space] + H+ [extracellular space] => Fumarate [cytosol] + H+ [cytosol]
   Genes: k141_17_69

62. Galactitol transport via PEP:Pyr PTS
   Galactitol [extracellular space] + Phosphoenolpyruvate [cytosol] => Galactitol 1-phosphate [cytosol] + Pyruvate [cytosol]
   Genes: (k141_14_34 and k141_14_35) or (k141_14_35 and k141_14_36) or (k141_7_7 and k141_7_8) or (k141_14_35 and k141_14_36 and k141_7_7 and k141_7_8)

63. D-Galacturonate transport (transport mechanism unknown - evidence from biolog data)
   D-Galacturonate [extracellular space] <=> D-Galacturonate [cytosol]

64. D-galacturonate transport via proton symport, reversible
   D-Galacturonate [extracellular space] + H+ [extracellular space] => D-Galacturonate [cytosol] + H+ [cytosol]
   Genes: k141_55_51

65. D galactose transport in via proton symport
   D-Galactose [extracellular space] + H+ [extracellular space] => D-Galactose [cytosol] + H+ [cytosol]
   Genes: k141_62_40

66. D-glucosamine transport via PEP:Pyr PTS
   D-Glucosamine [extracellular space] + Phosphoenolpyruvate [cytosol] => D-Glucosamine 6-phosphate [cytosol] + Pyruvate [cytosol]
   Genes: k141_10_149 or k141_48_28 or (k141_7_7 and k141_7_8) or (k141_53_86 and k141_7_7 and k141_7_8)

67. D gluconate transport via proton symport
   D Gluconate [extracellular space] + H+ [extracellular space] => D Gluconate [cytosol] + H+ [cytosol]

68. D-glucuronate transport via proton symport, reversible
   D-Glucuronate [extracellular space] + H+ [extracellular space] => D-Glucuronate [cytosol] + H+ [cytosol]
   Genes: k141_10_145 or k141_55_51

69. D-glucose transport via ABC system, EC 3.6.3.17
   ATP [cytosol] + D-Glucose [extracellular space] + H2O [cytosol] => ADP [cytosol] + D-Glucose [cytosol] + H+ [cytosol] + Phosphate [cytosol]
   Genes: k141_4_52 or k141_62_15 or (k141_10_167 and k141_4_52 and k141_62_16)

70. D-glucose transport via PEP:Pyr PTS
   D-Glucose [extracellular space] + Phosphoenolpyruvate [cytosol] => D-Glucose 6-phosphate [cytosol] + Pyruvate [cytosol]
   Genes: k141_10_149 or (k141_35_29 and k141_7_7 and k141_7_8) or (k141_35_30 and k141_7_7 and k141_7_8) or (k141_35_31 and k141_7_7 and k141_7_8) or (k141_53_86 and k141_7_7 and k141_7_8) or (k141_53_86 and k141_62_11 and k141_7_7 and k141_7_8)

71. L-glutamine transport via ABC system, EC 3.6.3.21
   ATP [cytosol] + L-Glutamine [extracellular space] + H2O [cytosol] => ADP [cytosol] + L-Glutamine [cytosol] + H+ [cytosol] + Phosphate [cytosol]
   Genes: k141_26_2 or k141_48_17 or k141_4_83 or k141_4_84 or k141_65_126 or k141_7_27 or (k141_26_2 and k141_26_3) or (k141_26_3 and k141_7_28) or (k141_50_10 and k141_50_7 and k141_50_8 and k141_50_9)

72. Glucan transport via ATP transporter
   ATP [cytosol] + Beta-1,3/1,4-glucan (Barley, n=6, Glc beta1->3,4 Glc) [extracellular space] + H2O [cytosol] => ADP [cytosol] + Beta-1,3/1,4-glucan (Barley, n=6, Glc beta1->3,4 Glc) [cytosol] + H+ [cytosol] + Phosphate [cytosol]

73. Glucan transport via ATP transporter
   ATP [cytosol] + Beta-1,3/1,4-glucan (Barley, n=4, Glc beta1->3,4 Glc) [extracellular space] + H2O [cytosol] => ADP [cytosol] + Beta-1,3/1,4-glucan (Barley, n=4, Glc beta1->3,4 Glc) [cytosol] + H+ [cytosol] + Phosphate [cytosol]

74. L-glutamate transport via ABC system, EC 3.6.3.21
   ATP [cytosol] + L-Glutamate [extracellular space] + H2O [cytosol] => ADP [cytosol] + L-Glutamate [cytosol] + H+ [cytosol] + Phosphate [cytosol]
   Genes: k141_26_2 or k141_48_17 or k141_4_83 or k141_4_84 or k141_7_27 or (k141_48_16 and k141_7_28) or (k141_7_27 and k141_7_28) or (k141_50_10 and k141_50_7 and k141_50_9)

75. L glutamate transport via proton symport  reversible
   L-Glutamate [extracellular space] + H+ [extracellular space] => L-Glutamate [cytosol] + H+ [cytosol]
   Genes: k141_55_52

76. Na+/glutamate symport
   L-Glutamate [extracellular space] + Sodium [extracellular space] => L-Glutamate [cytosol] + Sodium [cytosol]
   Genes: k141_17_69 or k141_55_52 or k141_9_28

77. Glycine betaine transport via ABC system
   ATP [cytosol] + Glycine betaine [extracellular space] + H2O [cytosol] => ADP [cytosol] + Glycine betaine [cytosol] + H+ [cytosol] + Phosphate [cytosol]
   Genes: k141_52_157 or (k141_10_24 and k141_10_25) or (k141_52_156 and k141_52_157) or (k141_10_24 and k141_52_156 and k141_52_157)

78. Sn-Glycerol 3-phosphate transport via ABC system, EC 3.6.3.20
   ATP [cytosol] + Glycerol 3-phosphate [extracellular space] + H2O [cytosol] => ADP [cytosol] + Glycerol 3-phosphate [cytosol] + H+ [cytosol] + Phosphate [cytosol]
   Genes: (k141_4_52 and k141_62_15) or (k141_10_167 and k141_10_169 and k141_62_16)

79. Gly-Cys ABC transporters
   ATP [cytosol] + Gly-Cys [extracellular space] + H2O [cytosol] => ADP [cytosol] + Gly-Cys [cytosol] + Phosphate [cytosol]
   Genes: k141_27_5

80. Dipeptide transport via ABC system gly-gln
   ATP [cytosol] + Gly-Gln [extracellular space] + H2O [cytosol] => ADP [cytosol] + Gly-Gln [cytosol] + H+ [cytosol] + Phosphate [cytosol]
   Genes: k141_27_5

81. Tripeptide transport
   ATP [cytosol] + Glycine-glycine-glutamine tripeptide [extracellular space] + H2O [cytosol] => ADP [cytosol] + Glycine-glycine-glutamine tripeptide [cytosol] + H+ [cytosol] + Phosphate [cytosol]
   Genes: k141_27_5

82. Gly-Leu ABC transporters
   ATP [cytosol] + Gly-Leu [extracellular space] + H2O [cytosol] => ADP [cytosol] + Gly-Leu [cytosol] + Phosphate [cytosol]
   Genes: k141_27_5

83. Dipeptide transport via ABC system gly-met
   ATP [cytosol] + Gly-Met [extracellular space] + H2O [cytosol] => ADP [cytosol] + Gly-Met [cytosol] + H+ [cytosol] + Phosphate [cytosol]
   Genes: k141_27_5

84. Gly-Phe ABC transporters
   ATP [cytosol] + Gly-Phe [extracellular space] + H2O [cytosol] => ADP [cytosol] + Gly-Phe [cytosol] + Phosphate [cytosol]
   Genes: k141_27_5

85. Gly-Try ABC transporters
   ATP [cytosol] + Gly-Tyr [extracellular space] + H2O [cytosol] => ADP [cytosol] + Gly-Tyr [cytosol] + Phosphate [cytosol]
   Genes: k141_27_5

86. Glycine transport via ABC system
   ATP [cytosol] + Glycine [periplasm] + H2O [cytosol] => ADP [cytosol] + Glycine [cytosol] + H+ [cytosol] + Phosphate [cytosol]
   Genes: (k141_26_2 and k141_7_27) or (k141_37_94 and k141_56_16)

87. Glutathione transport
   ATP [cytosol] + Reduced glutathione [extracellular space] + H2O [cytosol] => ADP [cytosol] + Reduced glutathione [cytosol] + H+ [cytosol] + Phosphate [cytosol]
   Genes: k141_53_32 or k141_53_34 or (k141_48_17 and k141_7_27) or (k141_7_27 and k141_7_28)

88. H2s transport (diffusion)
   Hydrogen sulfide [cytosol] <=> Hydrogen sulfide [extracellular space]
   Genes: none (spontaneous)

89. L-histidine transport via ABC system, EC 3.6.3.21
   ATP [cytosol] + H2O [cytosol] + L-Histidine [extracellular space] => ADP [cytosol] + H+ [cytosol] + L-Histidine [cytosol] + Phosphate [cytosol]
   Genes: k141_26_2 or k141_48_17 or k141_4_83 or k141_4_84 or k141_50_8 or k141_7_27

90. Hydroquinone transport inout via proton symport
   H+ [extracellular space] + Hydroquinone [extracellular space] <=> H+ [cytosol] + Hydroquinone [cytosol]

91. L-isoleucine transport via ABC system
   ATP [cytosol] + H2O [cytosol] + L-Isoleucine [extracellular space] => ADP [cytosol] + H+ [cytosol] + L-Isoleucine [cytosol] + Phosphate [cytosol]
   Genes: k141_26_2 or k141_48_17 or k141_4_83 or k141_4_84 or k141_7_27 or (k141_14_19 and k141_37_94)

92. L isoleucine reversible transport via proton symport
   H+ [extracellular space] + L-Isoleucine [extracellular space] => H+ [cytosol] + L-Isoleucine [cytosol]
   Genes: k141_39_32 or k141_48_19

93. Myo-Inositol transport (transport mechanism unknown - evidence from biolog data)
   Myo-Inositol [extracellular space] <=> Myo-Inositol [cytosol]

94. Inositol transport in via ABC transport
   ATP [cytosol] + H2O [cytosol] + Myo-Inositol [extracellular space] => ADP [cytosol] + H+ [cytosol] + Myo-Inositol [cytosol] + Phosphate [cytosol]
   Genes: k141_4_52 and k141_50_177

95. Inosine transport in via proton symport
   H+ [extracellular space] + Inosine [extracellular space] => H+ [cytosol] + Inosine [cytosol]
   Genes: k141_50_148

96. Lactose transport via ABC system (import)
   ATP [cytosol] + H2O [cytosol] + Lactose [extracellular space] => ADP [cytosol] + H+ [cytosol] + Lactose [cytosol] + Phosphate [cytosol]
   Genes: k141_62_15 or (k141_39_20 and k141_62_16) or (k141_53_31 and k141_53_34)

97. L-leucine transport via ABC system
   ATP [cytosol] + H2O [cytosol] + L-Leucine [extracellular space] => ADP [cytosol] + H+ [cytosol] + L-Leucine [cytosol] + Phosphate [cytosol]
   Genes: k141_26_2 or k141_48_17 or k141_4_83 or k141_4_84 or k141_7_27 or (k141_14_19 and k141_37_94)

98. L-leucine transport in via sodium symport
   L-Leucine [periplasm] + Sodium [periplasm] <=> L-Leucine [cytosol] + Sodium [cytosol]
   Genes: k141_48_19

99. L leucine reversible transport via proton symport
   H+ [extracellular space] + L-Leucine [extracellular space] => H+ [cytosol] + L-Leucine [cytosol]
   Genes: k141_39_32 or k141_48_19 or k141_62_10

100. Lipoate transport via proton symport
   H+ [extracellular space] + Lipoate [extracellular space] => H+ [cytosol] + Lipoate [cytosol]
   Genes: k141_35_16

Subsystem: Transport